Porphyrin and chlorophyll metabolism in Streptococcus salivarius (strain 57.I)
Subsystem of Path2Models BMID000000142758, a genome-scale metabolic model of Streptococcus salivarius (strain 57.I). It holds 6 reactions and 4 genes.
The model assigns no subsystems; reactions are grouped by the KEGG pathway of their KEGG reaction, so a group may be only a fragment of its pathway. Arrows are two-way because the pipeline did not curate directions.

reaction | equation | compartment | EC | gene rule | PMID
protoheme ferro-lyase (protoporphyrin-forming) | 2 H(+) + heme b ⇌ Fe(2+) + Protoporphyrin | intracellular | 4.99.1.1 | Ssal_01054 | -
Uroporphyrinogen-III carboxy-lyase | 4 H(+) + uroporphyrinogen III(8-) ⇌ 4 CO(2) + coproporphyrinogen III(4-) | intracellular | 4.1.1.37 | Ssal_00812 | -
coproporphyrinogen-III:S-adenosyl-L-methionine oxidoreductase(decarboxylating) | 2 CO(2) + 2 5'-deoxyadenosine + protoporphyrinogen(2-) + 2 L-methionine zwitterion ⇌ 2 S-adenosyl-L-methionine + coproporphyrinogen III(4-) | intracellular | 1.3.99.22 | Ssal_01332 | -
Coproporphyrinogen:oxygen oxidoreductase(decarboxylating) | 2 H(+) + dioxygen + coproporphyrinogen III(4-) ⇌ 2 CO(2) + 2 H2O + protoporphyrinogen(2-) | intracellular | 1.3.3.3 | Ssal_01332 | -
Uroporphyrinogen I carboxy-lyase | 4 H(+) + uroporphyrinogen I ⇌ 4 CO(2) + coproporphyrinogen I | intracellular | 4.1.1.37 | Ssal_00812 | -
L-glutamate:tRNA(Glu) ligase (AMP-forming) | ATP + L-glutamate + tRNA(Glu) ⇌ diphosphate(3-) + AMP + L-glutamyl-tRNA(Glu) | intracellular | 6.1.1.17, 6.1.1.24 | Ssal_00191 | -

Genes: Ssal_01332, Ssal_01054, Ssal_00812, Ssal_00191